Carbon metabolism - Mycolicibacterium anyangense
KEGG pathway many01200
Organism: Mycolicibacterium anyangense (Prokaryotes > Bacteria > Actinomycetota > Mycolicibacterium)
Derived from the reference map by orthology, which does not show that the pathway is active here.
Class: Pathway map

Carbon metabolism is the most basic aspect of life. This map presents an overall view of central carbon metabolism, where the number of carbons is shown for each compound denoted by a circle, excluding a cofactor (CoA, CoM, THF, or THMPT) that is replaced by an asterisk. The map contains carbon utilization pathways of glycolysis (map00010), pentose phosphate pathway (map00030), and citrate cycle (map00020), and six known carbon fixation pathways (map00710 and map00720) as well as some pathways of methane metabolism (map00680). The six carbon fixation pathways are: (1) reductive pentose phosphate cycle (Calvin cycle) in plants and cyanobacteria that perform oxygenic photosynthesis, (2) reductive citrate cycle in photosynthetic green sulfur bacteria and some chemolithoautotrophs, (3) 3-hydroxypropionate bi-cycle in photosynthetic green nonsulfur bacteria, two variants of 4-hydroxybutyrate pathways in Crenarchaeota called (4) hydroxypropionate-hydroxybutyrate cycle and (5) dicarboxylate-hydroxybutyrate cycle, and (6) reductive acetyl-CoA pathway in methanogenic bacteria.

Pentose phosphate pathway (Pentose phosphate cycle) (module M00004, complete in this genome):
(1) beta-D-Glucose 6-phosphate => D-Glucono-1,5-lactone 6-phosphate. beta-D-Glucose 6-phosphate + NADP+ <=> D-Glucono-1,5-lactone 6-phosphate + NADPH + H+ (R02736, EC 1.1.1.363, 1.1.1.49). Catalysed by glucose-6-phosphate 1-dehydrogenase: zwf_1 (MANY_10560), zwf_2 (MANY_27870). Alternatively: beta-D-Glucose 6-phosphate + NAD+ <=> D-Glucono-1,5-lactone 6-phosphate + NADH + H+ (R10907, EC 1.1.1.363). Catalysed by glucose-6-phosphate 1-dehydrogenase: zwf_1, zwf_2.
(2) D-Glucono-1,5-lactone 6-phosphate => 6-Phospho-D-gluconate. D-Glucono-1,5-lactone 6-phosphate + H2O <=> 6-Phospho-D-gluconate (R02035, EC 3.1.1.31). Catalysed by 6-phosphogluconolactonase: pgl (MANY_10540).
(3) 6-Phospho-D-gluconate => D-Ribulose 5-phosphate. 6-Phospho-D-gluconate + NADP+ <=> D-Ribulose 5-phosphate + CO2 + NADPH + H+ (R01528, EC 1.1.1.44). Catalysed by 6-phosphogluconate dehydrogenase: gnd (MANY_15220), MANY_38540. Alternatively: 6-Phospho-D-gluconate + NAD+ <=> D-Ribulose 5-phosphate + CO2 + NADH + H+ (R10221, EC 1.1.1.343). Catalysed by 6-phosphogluconate dehydrogenase: gnd, MANY_38540.
(4) D-Ribulose 5-phosphate <=> D-Xylulose 5-phosphate (R01529, EC 5.1.3.1). Catalysed by ribulose-phosphate 3-epimerase: rpe (MANY_10180).
(5) From the product of step 3: D-Ribulose 5-phosphate <=> D-Ribose 5-phosphate. D-Ribose 5-phosphate <=> D-Ribulose 5-phosphate (R01056, EC 5.3.1.6). Catalysed by ribose 5-phosphate isomerase B: rpiB (MANY_20950), derI1 (MANY_46170).
(6) D-Ribose 5-phosphate + D-Xylulose 5-phosphate <=> Sedoheptulose 7-phosphate + D-Glyceraldehyde 3-phosphate. Sedoheptulose 7-phosphate + D-Glyceraldehyde 3-phosphate <=> D-Ribose 5-phosphate + D-Xylulose 5-phosphate (R01641, EC 2.2.1.1). Catalysed by transketolase: tkt (MANY_10580), MANY_46220, MANY_46230.
(7) Sedoheptulose 7-phosphate + D-Glyceraldehyde 3-phosphate <=> D-Erythrose 4-phosphate + D-Fructose 6-phosphate (R08575, EC 2.2.1.2). Catalysed by transaldolase: tal (MANY_10570).
(8) D-Erythrose 4-phosphate + D-Xylulose 5-phosphate <=> D-Fructose 6-phosphate + D-Glyceraldehyde 3-phosphate. D-Fructose 6-phosphate + D-Glyceraldehyde 3-phosphate <=> D-Erythrose 4-phosphate + D-Xylulose 5-phosphate (R01067, EC 2.2.1.1). Catalysed by transketolase: tkt, MANY_46220, MANY_46230.
(9) D-Fructose 6-phosphate <=> alpha-D-Glucose 6-phosphate. alpha-D-Glucose 6-phosphate <=> D-Fructose 6-phosphate (R13199, EC 5.3.1.9). Catalysed by glucose-6-phosphate isomerase: pgi (MANY_29370).
(10) alpha-D-Glucose 6-phosphate <=> beta-D-Glucose 6-phosphate (R02739, EC 5.3.1.9). Catalysed by glucose-6-phosphate isomerase: pgi.

Glycolysis (Embden-Meyerhof pathway), glucose => pyruvate (module M00001, complete in this genome):
(1) alpha-D-Glucose => alpha-D-Glucose 6-phosphate. ATP + alpha-D-Glucose <=> ADP + alpha-D-Glucose 6-phosphate (R01786, EC 2.7.1.2). Catalysed by glucokinase: MANY_49250. Alternatively: Polyphosphate + alpha-D-Glucose <=> Polyphosphate + alpha-D-Glucose 6-phosphate (R02189, EC 2.7.1.63). Catalysed by polyphosphate glucokinase: MANY_07240.
(2) alpha-D-Glucose 6-phosphate <=> D-Fructose 6-phosphate. Reaction R13199 (pgi), as in step 9 of module M00004.
(3) D-Fructose 6-phosphate => D-Fructose 1,6-bisphosphate. ATP + D-Fructose 6-phosphate <=> ADP + D-Fructose 1,6-bisphosphate (R00756, EC 2.7.1.11). Catalysed by 6-phosphofructokinase 2: pfkB (MANY_21950); ATP-dependent phosphofructokinase / diphosphate-dependent phosphofructokinase: pfkA (MANY_03560).
(4) D-Fructose 1,6-bisphosphate <=> Glycerone phosphate + D-Glyceraldehyde 3-phosphate (R01068, EC 4.1.2.13). Catalysed by fructose-bisphosphate aldolase, class I: MANY_51120; fructose-bisphosphate aldolase, class II: fbaA (MANY_45720).
(5) Glycerone phosphate <=> D-Glyceraldehyde 3-phosphate. D-Glyceraldehyde 3-phosphate <=> Glycerone phosphate (R01015, EC 5.3.1.1). Catalysed by triosephosphate isomerase (TIM): tpiA (MANY_10480).
(6) D-Glyceraldehyde 3-phosphate <=> 3-Phospho-D-glyceroyl phosphate. D-Glyceraldehyde 3-phosphate + Orthophosphate + NAD+ <=> 3-Phospho-D-glyceroyl phosphate + NADH + H+ (R01061, EC 1.2.1.12). Catalysed by glyceraldehyde 3-phosphate dehydrogenase (phosphorylating): MANY_10460.
(7) 3-Phospho-D-glyceroyl phosphate <=> 3-Phospho-D-glycerate. ATP + 3-Phospho-D-glycerate <=> ADP + 3-Phospho-D-glyceroyl phosphate (R01512, EC 2.7.2.3). Catalysed by phosphoglycerate kinase: pgk (MANY_10470).
(8) 3-Phospho-D-glycerate <=> 2-Phospho-D-glycerate. 2-Phospho-D-glycerate <=> 3-Phospho-D-glycerate (R01518, EC 5.4.2.11). Catalysed by 2,3-bisphosphoglycerate-dependent phosphoglycerate mutase: gpmA (MANY_47140).
(9) 2-Phospho-D-glycerate <=> Phosphoenolpyruvate. 2-Phospho-D-glycerate <=> Phosphoenolpyruvate + H2O (R00658, EC 4.2.1.11). Catalysed by enolase 1/2/3: eno (MANY_28270).
(10) Phosphoenolpyruvate => Pyruvate. ATP + Pyruvate <=> ADP + Phosphoenolpyruvate (R00200, EC 2.7.1.40). Catalysed by pyruvate kinase: pyk (MANY_11920), MANY_17770.

Citrate cycle (TCA cycle, Krebs cycle) (module M00009, complete in this genome):
(1) Acetyl-CoA + Oxaloacetate <=> Citrate. Citrate + CoA <=> Acetyl-CoA + H2O + Oxaloacetate (R00351, EC 2.3.3.1). Catalysed by citrate synthase: gltA (MANY_30160), citA (MANY_30200).
(2) Citrate => Isocitrate. Citrate <=> cis-Aconitate + H2O (R01325, EC 4.2.1.3). Catalysed by aconitate hydratase A / 2-methylisocitrate dehydratase: acnA (MANY_10820). Then: Isocitrate <=> cis-Aconitate + H2O (R01900, EC 4.2.1.3). Catalysed by aconitate hydratase A / 2-methylisocitrate dehydratase: acnA. Alternatively: Citrate <=> Isocitrate (R01324, EC 4.2.1.3). Catalysed by aconitate hydratase A / 2-methylisocitrate dehydratase: acnA.
(3) Isocitrate => 2-Oxoglutarate. Isocitrate + NADP+ <=> Oxalosuccinate + NADPH + H+ (R01899, EC 1.1.1.42). Catalysed by isocitrate dehydrogenase: MANY_51430. Then: Oxalosuccinate <=> 2-Oxoglutarate + CO2 (R00268, EC 1.1.1.42). Catalysed by isocitrate dehydrogenase: MANY_51430. Alternatively: Isocitrate + NADP+ <=> 2-Oxoglutarate + CO2 + NADPH + H+ (R00267, EC 1.1.1.42). Catalysed by isocitrate dehydrogenase: MANY_51430.
(4) 2-Oxoglutarate + Enzyme N6-(lipoyl)lysine => [Dihydrolipoyllysine-residue succinyltransferase] S-succinyldihydrolipoyllysine. 2-Oxoglutarate + Thiamin diphosphate <=> 3-Carboxy-1-hydroxypropyl-ThPP + CO2 (R00621, EC 1.2.4.2). Catalysed by multifunctional 2-oxoglutarate metabolism enzyme: kgd (MANY_24980). Then: 3-Carboxy-1-hydroxypropyl-ThPP + Enzyme N6-(lipoyl)lysine <=> [Dihydrolipoyllysine-residue succinyltransferase] S-succinyldihydrolipoyllysine + Thiamin diphosphate (R03316, EC 1.2.4.2). Catalysed by multifunctional 2-oxoglutarate metabolism enzyme: kgd. Alternatively: 2-Oxoglutarate + Enzyme N6-(lipoyl)lysine <=> [Dihydrolipoyllysine-residue succinyltransferase] S-succinyldihydrolipoyllysine + CO2 (R01700, EC 1.2.4.2). Catalysed by multifunctional 2-oxoglutarate metabolism enzyme: kgd.
(5) [Dihydrolipoyllysine-residue succinyltransferase] S-succinyldihydrolipoyllysine => Succinyl-CoA + Enzyme N6-(dihydrolipoyl)lysine. Succinyl-CoA + Enzyme N6-(dihydrolipoyl)lysine <=> CoA + [Dihydrolipoyllysine-residue succinyltransferase] S-succinyldihydrolipoyllysine (R02570, EC 2.3.1.61). Catalysed by multifunctional 2-oxoglutarate metabolism enzyme: kgd.
(6) Enzyme N6-(dihydrolipoyl)lysine => Enzyme N6-(lipoyl)lysine. Enzyme N6-(dihydrolipoyl)lysine + NAD+ <=> Enzyme N6-(lipoyl)lysine + NADH + H+ (R07618, EC 1.8.1.4). Catalysed by dihydrolipoyl dehydrogenase: lpdA (MANY_46860).
Alternative to steps 4-5: 2-Oxoglutarate <=> Succinyl-CoA. 2 Reduced ferredoxin + Succinyl-CoA + CO2 + 2 H+ <=> 2 Oxidized ferredoxin + 2-Oxoglutarate + CoA (R01197, EC 1.2.7.11, 1.2.7.3). Catalysed by 2-oxoglutarate/2-oxoacid ferredoxin oxidoreductase subunit alpha: MANY_20580; 2-oxoglutarate/2-oxoacid ferredoxin oxidoreductase subunit beta: korB (MANY_20570).
(7) Succinyl-CoA <=> Succinate. ATP + Succinate + CoA <=> ADP + Orthophosphate + Succinyl-CoA (R00405, EC 6.2.1.5). Catalysed by succinyl-CoA synthetase alpha subunit: sucD (MANY_29290); succinyl-CoA synthetase beta subunit: sucC (MANY_29300).
(8) Succinate <=> Fumarate. Quinone + Succinate <=> Hydroquinone + Fumarate (R02164, EC 1.3.5.1). Catalysed by succinate dehydrogenase flavoprotein subunit: sdhA_1 (MANY_44100), sdhA_2 (MANY_51690); succinate dehydrogenase iron-sulfur subunit: MANY_44090, sdhB (MANY_51680); succinate dehydrogenase cytochrome b subunit: sdhC (MANY_51710); succinate dehydrogenase membrane anchor subunit: MANY_51700.
(9) Fumarate <=> (S)-Malate. (S)-Malate <=> Fumarate + H2O (R01082, EC 4.2.1.2). Catalysed by fumarate hydratase, class II: fumC (MANY_27030).
(10) (S)-Malate => Oxaloacetate. (S)-Malate + Quinone <=> Oxaloacetate + Hydroquinone (R00361, EC 1.1.5.4). Catalysed by malate dehydrogenase (quinone): mqo (MANY_05910).

Glycine cleavage system (module M00621, complete in this genome):
(1) Glycine + Lipoylprotein <=> [Protein]-S8-aminomethyldihydrolipoyllysine + CO2 (R03425, EC 1.4.4.2). Catalysed by glycine cleavage system P protein (glycine dehydrogenase): gcvP (MANY_15300).
(2) [Protein]-S8-aminomethyldihydrolipoyllysine + Tetrahydrofolate <=> Dihydrolipoylprotein + 5,10-Methylenetetrahydrofolate + Ammonia (R04125, EC 2.1.2.10). Catalysed by glycine cleavage system T protein (aminomethyltransferase): gcvT (MANY_18440).
(3) Dihydrolipoylprotein => Lipoylprotein. Dihydrolipoylprotein + NAD+ <=> Lipoylprotein + NADH + H+ (R03815, EC 1.8.1.4). Catalysed by dihydrolipoyl dehydrogenase: lpdA.
(4) From the substrate of step 2: Glycine + Tetrahydrofolate => Ammonia + 5,10-Methylenetetrahydrofolate. Glycine + Tetrahydrofolate + NAD+ <=> 5,10-Methylenetetrahydrofolate + Ammonia + CO2 + NADH + H+ (R01221, EC 1.4.1.27). Catalysed by glycine cleavage system P protein (glycine dehydrogenase): gcvP; dihydrolipoyl dehydrogenase: lpdA; glycine cleavage system T protein (aminomethyltransferase): gcvT; glycine cleavage system H protein: gcvH (MANY_15350).

Serine biosynthesis, glycerate-3P => serine (module M00020, complete in this genome):
(1) 3-Phospho-D-glycerate => 3-Phosphonooxypyruvate. 3-Phospho-D-glycerate + NAD+ <=> 3-Phosphonooxypyruvate + NADH + H+ (R01513, EC 1.1.1.95). Catalysed by D-3-phosphoglycerate dehydrogenase / 2-oxoglutarate reductase: serA_2 (MANY_03860).
(2) 3-Phosphonooxypyruvate => O-Phospho-L-serine. O-Phospho-L-serine + 2-Oxoglutarate <=> 3-Phosphonooxypyruvate + L-Glutamate (R04173, EC 2.6.1.52). Catalysed by phosphoserine aminotransferase: serC (MANY_30250).
(3) O-Phospho-L-serine => L-Serine. O-Phospho-L-serine + H2O <=> L-Serine + Orthophosphate (R00582, EC 3.1.3.3). Catalysed by phosphoserine phosphatase: serB (MANY_03200).

Propanoyl-CoA metabolism, propanoyl-CoA => succinyl-CoA (module M00741, complete in this genome):
(1) Propanoyl-CoA => (S)-Methylmalonyl-CoA. ATP + Propanoyl-CoA + HCO3- <=> ADP + Orthophosphate + (S)-Methylmalonyl-CoA (R01859, EC 6.4.1.3). Catalysed by acetyl-CoA/propionyl-CoA/long-chain acyl-CoA carboxylase, biotin carboxylase, biotin carboxyl carrier protein: MANY_52480; acetyl-CoA/propionyl-CoA carboxylase carboxyl transferase subunit: accD6 (MANY_19090); propionyl-CoA/long-chain acyl-CoA carboxylase carboxyl transferase subunit: MANY_52530; acyl-CoA carboxylase epsilon subunit: MANY_52520.
(2) (S)-Methylmalonyl-CoA => (R)-Methylmalonyl-CoA. (R)-Methylmalonyl-CoA <=> (S)-Methylmalonyl-CoA (R02765, EC 5.1.99.1). Catalysed by methylmalonyl-CoA/ethylmalonyl-CoA epimerase: mce (MANY_22590).
(3) (R)-Methylmalonyl-CoA <=> Succinyl-CoA (R00833, EC 5.4.99.2). Catalysed by methylmalonyl-CoA mutase: mutA (MANY_11020), MANY_11030.

Phosphate acetyltransferase-acetate kinase pathway, acetyl-CoA => acetate (module M00579, complete in this genome):
(1) Acetyl-CoA <=> Acetyl phosphate. Acetyl-CoA + Orthophosphate <=> CoA + Acetyl phosphate (R00230, EC 2.3.1.8). Catalysed by phosphate acetyltransferase: pta (MANY_46000).
(2) Acetyl phosphate <=> Acetate. ATP + Acetate <=> ADP + Acetyl phosphate (R00315, EC 2.7.2.1). Catalysed by acetate kinase: ackA (MANY_46010).

Reductive pentose phosphate cycle (Calvin cycle) (module M00165, partly present):
(1) CO2 + D-Ribulose 1,5-bisphosphate => 3-Phospho-D-glycerate. Reaction R00024. No gene is listed for this step.
(2) 3-Phospho-D-glycerate <=> 3-Phospho-D-glyceroyl phosphate. Reaction R01512 (pgk), as in step 7 of module M00001.
(3) 3-Phospho-D-glyceroyl phosphate <=> D-Glyceraldehyde 3-phosphate. Reaction R01061 (MANY_10460), as in step 6 of module M00001.
(4) D-Glyceraldehyde 3-phosphate <=> Glycerone phosphate. Reaction R01015 (tpiA), as in step 5 of module M00001.
(5) D-Glyceraldehyde 3-phosphate + Glycerone phosphate <=> D-Fructose 1,6-bisphosphate. Reaction R01068 (MANY_51120, fbaA), as in step 4 of module M00001.
(6) D-Fructose 1,6-bisphosphate => D-Fructose 6-phosphate. D-Fructose 1,6-bisphosphate + H2O <=> D-Fructose 6-phosphate + Orthophosphate (R00762, EC 3.1.3.11). Catalysed by fructose-1,6-bisphosphatase II: glpX (MANY_27020).
(7) D-Fructose 6-phosphate + D-Glyceraldehyde 3-phosphate <=> D-Erythrose 4-phosphate + D-Xylulose 5-phosphate. Reaction R01067 (tkt, MANY_46220, MANY_46230), as in step 8 of module M00004.
(8) D-Erythrose 4-phosphate + Glycerone phosphate => Sedoheptulose 1,7-bisphosphate. Sedoheptulose 1,7-bisphosphate <=> Glycerone phosphate + D-Erythrose 4-phosphate (R01829, EC 4.1.2.13). Catalysed by fructose-bisphosphate aldolase, class I: MANY_51120; fructose-bisphosphate aldolase, class II: fbaA.
(9) From the product of step 7: D-Erythrose 4-phosphate + D-Fructose 6-phosphate <=> Sedoheptulose 7-phosphate + D-Glyceraldehyde 3-phosphate. Reaction R08575 (tal), as in step 7 of module M00004.
(10) From the product of step 8: Sedoheptulose 1,7-bisphosphate => Sedoheptulose 7-phosphate. Reaction R01845. No gene is listed for this step.
(11) Sedoheptulose 7-phosphate + D-Glyceraldehyde 3-phosphate <=> D-Ribose 5-phosphate + D-Xylulose 5-phosphate. Reaction R01641 (tkt, MANY_46220, MANY_46230), as in step 6 of module M00004.
(12) D-Ribose 5-phosphate <=> D-Ribulose 5-phosphate. Reaction R01056 (rpiB, derI1), as in step 5 of module M00004.
(13) From the product of step 11: D-Xylulose 5-phosphate <=> D-Ribulose 5-phosphate. Reaction R01529 (rpe), as in step 4 of module M00004.
(14) D-Ribulose 5-phosphate => D-Ribulose 1,5-bisphosphate. Reaction R01523. No gene is listed for this step.

Reductive citrate cycle (Arnon-Buchanan cycle) (module M00173, partly present):
(1) Acetyl-CoA <=> Pyruvate. 2 Reduced ferredoxin + Acetyl-CoA + CO2 + 2 H+ <=> 2 Oxidized ferredoxin + Pyruvate + CoA (R01196, EC 1.2.7.11). Catalysed by 2-oxoglutarate/2-oxoacid ferredoxin oxidoreductase subunit alpha: MANY_20580; 2-oxoglutarate/2-oxoacid ferredoxin oxidoreductase subunit beta: korB.
(2) Pyruvate => Phosphoenolpyruvate. ATP + Pyruvate + H2O <=> AMP + Phosphoenolpyruvate + Orthophosphate (R00199, EC 2.7.9.2). Catalysed by pyruvate, water dikinase: MANY_21900. Alternatively: ATP + Pyruvate + Orthophosphate <=> AMP + Phosphoenolpyruvate + Diphosphate (R00206, EC 2.7.9.1). Catalysed by pyruvate, orthophosphate dikinase: MANY_02570, ppdK (MANY_41940).
(3) Phosphoenolpyruvate => Oxaloacetate. Orthophosphate + Oxaloacetate <=> H2O + Phosphoenolpyruvate + CO2 (R00345, EC 4.1.1.31). Catalysed by phosphoenolpyruvate carboxylase: ppc (MANY_10510).
Alternative to steps 2-3: Pyruvate => Oxaloacetate. ATP + Pyruvate + HCO3- <=> ADP + Orthophosphate + Oxaloacetate (R00344, EC 6.4.1.1). Catalysed by pyruvate carboxylase: pyc (MANY_04180).
(4) Oxaloacetate <=> (S)-Malate. Reaction R00342. No gene is listed for this step.
(5) (S)-Malate <=> Fumarate. Reaction R01082 (fumC), as in step 9 of module M00009.
(6) Fumarate <=> Succinate. Reaction R02164 (sdhA_1, sdhA_2, MANY_44090, sdhB, sdhC, MANY_51700), as in step 8 of module M00009.
(7) Succinate <=> Succinyl-CoA. Reaction R00405 (sucD, sucC), as in step 7 of module M00009.
(8) Succinyl-CoA <=> 2-Oxoglutarate. Reaction R01197 (MANY_20580, korB), as in the alternative to steps 4-5 of module M00009.
(9) 2-Oxoglutarate <=> Isocitrate. Reaction R00267 (MANY_51430), as in step 3 of module M00009.
(10) Isocitrate => cis-Aconitate. Reaction R01900 (acnA), as in step 2 of module M00009.
(11) cis-Aconitate => Citrate. Reaction R01325 (acnA), as in step 2 of module M00009.
(12) Citrate => (3S)-Citryl-CoA. Reaction R01322. No gene is listed for this step.
(13) (3S)-Citryl-CoA => Oxaloacetate + Acetyl-CoA. Reaction R00354. No gene is listed for this step.

Glyoxylate cycle (module M00012, partly present):
(1) Acetyl-CoA + Oxaloacetate <=> Citrate. Reaction R00351 (gltA, citA), as in step 1 of module M00009.
(2) Citrate => cis-Aconitate. Reaction R01325 (acnA), as in step 2 of module M00009.
(3) cis-Aconitate => Isocitrate. Reaction R01900 (acnA), as in step 2 of module M00009.
(4) Isocitrate => Glyoxylate. Isocitrate <=> Succinate + Glyoxylate (R00479, EC 4.1.3.1). Catalysed by isocitrate/methylisocitrate lyase: aceA_1 (MANY_15910), aceA_2 (MANY_46910).
(5) Acetyl-CoA + Glyoxylate <=> (S)-Malate. (S)-Malate + CoA <=> Acetyl-CoA + H2O + Glyoxylate (R00472, EC 2.3.3.9). Catalysed by malate synthase: glcB (MANY_15270).
(6) (S)-Malate <=> Oxaloacetate. Reaction R00342. No gene is listed for this step.

Further reactions:
Acetyl-CoA => Malonyl-CoA. ATP + Acetyl-CoA + HCO3- <=> ADP + Orthophosphate + Malonyl-CoA (R00742, EC 6.4.1.2). Catalysed by acetyl-CoA carboxylase biotin carboxyl carrier protein: MANY_53200; acetyl-CoA/propionyl-CoA/long-chain acyl-CoA carboxylase, biotin carboxylase, biotin carboxyl carrier protein: MANY_52480; acetyl-CoA/propionyl-CoA carboxylase carboxyl transferase subunit: accD6.
3-Hydroxypropionyl-CoA => Propenoyl-CoA. 3-Hydroxypropionyl-CoA <=> Propenoyl-CoA + H2O (R03045, EC 4.2.1.17). Catalysed by 3-hydroxyacyl-CoA dehydrogenase / enoyl-CoA hydratase / 3-hydroxybutyryl-CoA epimerase: fadB_1 (MANY_30520).
2-Methylfumaryl-CoA <=> 3-Methylfumaryl-CoA (R09283, EC 5.4.1.3). Catalysed by 2-methylfumaryl-CoA isomerase: MANY_37030.
Crotonoyl-CoA <=> (S)-3-Hydroxybutanoyl-CoA. (S)-3-Hydroxybutanoyl-CoA <=> Crotonoyl-CoA + H2O (R03026, EC 4.2.1.150, 4.2.1.17). Catalysed by short-chain-enoyl-CoA hydratase: MANY_13010; 3-hydroxyacyl-CoA dehydrogenase / enoyl-CoA hydratase / 3-hydroxybutyryl-CoA epimerase: fadB_1.
(S)-3-Hydroxybutanoyl-CoA <=> Acetoacetyl-CoA. (S)-3-Hydroxybutanoyl-CoA + NAD+ <=> Acetoacetyl-CoA + NADH + H+ (R01975, EC 1.1.1.35). Catalysed by 3-hydroxyacyl-CoA dehydrogenase / enoyl-CoA hydratase / 3-hydroxybutyryl-CoA epimerase: fadB_1.
Acetoacetyl-CoA <=> Acetyl-CoA. 2 Acetyl-CoA <=> CoA + Acetoacetyl-CoA (R00238, EC 2.3.1.16, 2.3.1.9). Catalysed by acetyl-CoA C-acetyltransferase: MANY_04680, MANY_04700, MANY_04890, MANY_06710, atoB_1 (MANY_08040), MANY_08440, MANY_08640, MANY_14880, MANY_22580, atoB_2 (MANY_24830), MANY_27330, MANY_29280, MANY_29750, fadA_2 (MANY_30530), MANY_30810, MANY_32460, MANY_32720, MANY_32880, MANY_41010, MANY_43970.
(2S)-Ethylmalonyl-CoA <=> (2R)-Ethylmalonyl-CoA (R09979, EC 5.1.99.1). Catalysed by methylmalonyl-CoA/ethylmalonyl-CoA epimerase: mce.
Hydrogen peroxide => Oxygen. 2 Hydrogen peroxide <=> Oxygen + 2 H2O (R00009, EC 1.11.1.6). Catalysed by catalase: MANY_34950.
Glycine => L-Serine. 5,10-Methylenetetrahydrofolate + Glycine + H2O <=> Tetrahydrofolate + L-Serine (R00945, EC 2.1.2.1). Catalysed by glycine hydroxymethyltransferase: glyA (MANY_27100).
(S)-Malate <=> Pyruvate. (S)-Malate + NAD+ <=> Pyruvate + CO2 + NADH + H+ (R00214, EC 1.1.1.38). Catalysed by malate dehydrogenase (oxaloacetate-decarboxylating): MANY_25020.
5,10-Methylenetetrahydromethanopterin => 5-Methyl-5,6,7,8-tetrahydromethanopterin. 5,10-Methylenetetrahydromethanopterin + Reduced coenzyme F420 <=> 5-Methyl-5,6,7,8-tetrahydromethanopterin + Coenzyme F420 (R04464, EC 1.5.98.2). Catalysed by 5,10-methylenetetrahydromethanopterin reductase: hmd (MANY_24330), MANY_41960.
Acetate => Acetyl-CoA. ATP + Acetate + CoA <=> AMP + Diphosphate + Acetyl-CoA (R00235, EC 6.2.1.1). Catalysed by acetyl-CoA synthetase: acs (MANY_01820), MANY_34300.
10-Formyltetrahydrofolate => 5,10-Methenyltetrahydrofolate. 5,10-Methenyltetrahydrofolate + H2O <=> 10-Formyltetrahydrofolate + H+ (R01655, EC 3.5.4.9). Catalysed by methylenetetrahydrofolate dehydrogenase (NADP+) / methenyltetrahydrofolate cyclohydrolase: folD (MANY_51340).
5,10-Methenyltetrahydrofolate => 5,10-Methylenetetrahydrofolate. 5,10-Methylenetetrahydrofolate + NADP+ <=> 5,10-Methenyltetrahydrofolate + NADPH (R01220, EC 1.5.1.5). Catalysed by methylenetetrahydrofolate dehydrogenase (NADP+) / methenyltetrahydrofolate cyclohydrolase: folD.
Propanoyl-CoA => Propenoyl-CoA. Electron-transferring flavoprotein + Propanoyl-CoA <=> Reduced electron-transferring flavoprotein + Propenoyl-CoA (R04432, EC 1.3.8.1). Catalysed by butyryl-CoA dehydrogenase: MANY_41000.
Propanoyl-CoA => Propenoyl-CoA. Propanoyl-CoA + Oxygen <=> Propenoyl-CoA + Hydrogen peroxide (R12356, EC 1.3.3.6). Catalysed by acyl-CoA oxidase: MANY_19630.
3-Oxopropanoate => Acetyl-CoA. 3-Oxopropanoate + CoA + NAD+ <=> Acetyl-CoA + CO2 + NADH + H+ (R00705, EC 1.2.1.18, 1.2.1.27). Catalysed by malonate-semialdehyde dehydrogenase (acetylating) / methylmalonate-semialdehyde dehydrogenase: mmsA_1 (MANY_13570), mmsA_2 (MANY_50260).
3-Oxopropanoate => Acetyl-CoA. 3-Oxopropanoate + CoA + NADP+ <=> Acetyl-CoA + CO2 + NADPH + H+ (R00706, EC 1.2.1.18). Catalysed by malonate-semialdehyde dehydrogenase (acetylating) / methylmalonate-semialdehyde dehydrogenase: mmsA_1, mmsA_2.
O-Acetyl-L-serine + Hydrogen sulfide => L-Cysteine. O-Acetyl-L-serine + Hydrogen sulfide <=> L-Cysteine + Acetate (R00897, EC 2.5.1.47). Catalysed by cysteine synthase: MANY_34480.
D-Ribose 5-phosphate <=> 5-Phospho-alpha-D-ribose 1-diphosphate. ATP + D-Ribose 5-phosphate <=> AMP + 5-Phospho-alpha-D-ribose 1-diphosphate (R01049, EC 2.7.6.1). Catalysed by ribose-phosphate pyrophosphokinase: prs (MANY_28360).
(Z)-But-2-ene-1,2,3-tricarboxylate <=> (2S,3R)-3-Hydroxybutane-1,2,3-tricarboxylate. (2S,3R)-3-Hydroxybutane-1,2,3-tricarboxylate <=> (Z)-But-2-ene-1,2,3-tricarboxylate + H2O (R04425, EC 4.2.1.99). Catalysed by aconitate hydratase A / 2-methylisocitrate dehydratase: acnA.
Pyruvate => Acetyl-CoA. Pyruvate + CoA + NAD+ <=> Acetyl-CoA + CO2 + NADH + H+ (R00209, EC 1.2.1.104). Catalysed by pyruvate dehydrogenase E1 component: aceE (MANY_19030), MANY_39090; dihydrolipoyl dehydrogenase: lpdA; pyruvate dehydrogenase E2 component (dihydrolipoyllysine-residue acetyltransferase): MANY_18480.
Butanoyl-CoA => Crotonoyl-CoA. Butanoyl-CoA + FAD <=> FADH2 + Crotonoyl-CoA (R01175, EC 1.3.3.6, 1.3.8.1). Catalysed by acyl-CoA oxidase: MANY_19630; butyryl-CoA dehydrogenase: MANY_41000.
(S)-3-Hydroxybutanoyl-CoA <=> Acetoacetyl-CoA. (S)-3-Hydroxybutanoyl-CoA + NADP+ <=> Acetoacetyl-CoA + NADPH + H+ (R01976, EC 1.1.1.157). Catalysed by 3-hydroxybutyryl-CoA dehydrogenase: fadB2 (MANY_46920).
2-Oxoglutarate => Succinyl-CoA. 2-Oxoglutarate + CoA + NAD+ <=> Succinyl-CoA + CO2 + NADH + H+ (R08549, EC 1.2.1.105). Catalysed by dihydrolipoyl dehydrogenase: lpdA; multifunctional 2-oxoglutarate metabolism enzyme: kgd.
alpha-D-Glucose 6-phosphate <=> beta-D-Fructose 6-phosphate (R02740, EC 5.3.1.9). Catalysed by glucose-6-phosphate isomerase: pgi.
L-Serine => Ammonia + Pyruvate. L-Serine <=> Pyruvate + Ammonia (R00220, EC 4.3.1.17, 4.3.1.19). Catalysed by L-serine dehydratase: sdaA (MANY_38450); threonine dehydratase: ilvA (MANY_11370), MANY_40480.
Ammonia => Carbamoyl phosphate. ATP + Ammonia + HCO3- <=> ADP + Carbamoyl phosphate + H2O (R00150, EC 2.7.2.2). Catalysed by carbamate kinase: MANY_21350.
D-Gluconic acid => 6-Phospho-D-gluconate. ATP + D-Gluconic acid <=> ADP + 6-Phospho-D-gluconate (R01737, EC 2.7.1.12). Catalysed by gluconokinase: aroK (MANY_12470).
Formaldehyde => Formate. 2 Formaldehyde + H2O <=> Formate + Methanol (R00614, EC 1.2.98.1). Catalysed by formaldehyde dismutase / methanol dehydrogenase: MANY_50600.
Formaldehyde => Formate. S-(Hydroxymethyl)glutathione + NAD+ <=> S-Formylglutathione + NADH + H+ (R06983, EC 1.1.1.284). Catalysed by S-(hydroxymethyl)glutathione dehydrogenase / alcohol dehydrogenase: MANY_24020, MANY_32070.

Modules complete in this genome:
Serine biosynthesis, glycerate-3P => serine (M00020)
Citrate cycle, first carbon oxidation, oxaloacetate => 2-oxoglutarate (M00010)
Citrate cycle, second carbon oxidation, 2-oxoglutarate => oxaloacetate (M00011)
Glycolysis, core module involving three-carbon compounds (M00002)
Pentose phosphate pathway (Pentose phosphate cycle) (M00004)
PRPP biosynthesis, ribose-5P => PRPP (M00005)
Pentose phosphate pathway, oxidative phase, glucose-6P => ribulose-5P (M00006)
Glycolysis (Embden-Meyerhof pathway), glucose => pyruvate (M00001)
Pentose phosphate pathway, non-oxidative phase, fructose-6P => ribose-5P (M00007)
Citrate cycle (TCA cycle, Krebs cycle) (M00009)
Propanoyl-CoA metabolism, propanoyl-CoA => succinyl-CoA (M00741)
Glycine cleavage system (M00621)
Phosphate acetyltransferase-acetate kinase pathway, acetyl-CoA => acetate (M00579)
Pyruvate oxidation, pyruvate => acetyl-CoA (M00307)
